KBase model GCF_000025345.1: Glycerolipid metabolism
Organism: Geodermatophilus obscurus DSM 43160
3 reactions and 14 genes.
The model file names no subsystems; reactions are grouped by the subsystem or pathway that their identifiers have in BiGG, VMH, KEGG or MetaCyc, so a group may be only a fragment of its pathway.

- ATP + Glycerol ⇌ ADP + H+ + Glycerol-3-phosphate in the cytosol. ATP:glycerol 3-phosphotransferase (EC 2.7.1.30), encoded by GOBS_RS24715 and GOBS_RS24705.
- NAD + Glycerol ⇌ NADH + H+ + D-Glyceraldehyde in the cytosol. Glycerol:NAD+ oxidoreductase (EC 1.1.1.-, 1.1.1.1, 1.1.1.21), encoded by GOBS_RS08965 and GOBS_RS08025 and GOBS_RS18095 and GOBS_RS24030 and GOBS_RS24250 and GOBS_RS24230.
- H2O + NAD + D-Glyceraldehyde → NADH + 2 H+ + Glycerate in the cytosol. D-Glyceraldehyde:NAD+ oxidoreductase (EC 1.2.1.3), encoded by GOBS_RS09410 and GOBS_RS08480 and GOBS_RS21490 and GOBS_RS18700 and GOBS_RS21485 and GOBS_RS09495.

Genes: GOBS_RS24715, GOBS_RS24705, GOBS_RS08965, GOBS_RS08025, GOBS_RS18095, GOBS_RS24030, GOBS_RS24250, GOBS_RS24230, GOBS_RS09410, GOBS_RS08480, GOBS_RS21490, GOBS_RS18700, GOBS_RS21485, GOBS_RS09495